1798.4 (emmamglass/ProbioticsAndWomensHealth): Sesquiterpenoid and triterpenoid biosynthesis
Organism: Mycobacterium triviale
5 reactions and 1 gene.
The model file names no subsystems; reactions are grouped by the subsystem or pathway that their identifiers have in BiGG, VMH, KEGG or MetaCyc, so a group may be only a fragment of its pathway.
The model names genes by KEGG entries, such as salf:SMD44_05800. These are probably homologs, not this organism's own genes.

- epi-Isozizaene + NADPH + O2 + H+ ⇌ (5S)-Albaflavenol + H2O + NADP in the cytosol. (+)-Epi-Isozizaene,Nadph:Oxygen Oxidoreductase (5S-Hydroxylating) (EC 1.14.13.106), encoded by salf:SMD44_05800.
- NADPH + O2 + H+ + (5S)-Albaflavenol ⇌ Albaflavenone + 2 H2O + NADP in the cytosol. (5S)-Albaflavenol,Nadph:Oxygen 5-Oxidoreductase (EC 1.14.13.106), encoded by salf:SMD44_05800.
- NADPH + O2 + H+ + (5R)-Albaflavenol ⇌ 2 H2O + NADP + Albaflavenone in the cytosol. (5R)-Albaflavenol,Nadph:Oxygen 5-Oxidoreductase (EC 1.14.13.106), encoded by salf:SMD44_05800.
- NADPH + O2 + H+ + epi-Isozizaene ⇌ (5R)-Albaflavenol + H2O + NADP in the cytosol. (+)-Epi-Isozizaene,Nadph:Oxygen Oxidoreductase (5R-Hydroxylating) (EC 1.14.13.106), encoded by salf:SMD44_05800.
- Farnesyldiphosphate → beta-Farnesene + PPi + H+ in the cytosol. (2E,6E)-Farnesyl-Diphosphate Diphosphate-Lyase [(E)-Beta-Farnesene-Forming] (EC 4.2.3.47), encoded by salf:SMD44_05800.